Nitrotoluene degradation in Lactiplantibacillus plantarum ZJ316
Subsystem of 1284663.3 (emmamglass/Bacterial_Pathogens_GENRE_Database), a genome-scale metabolic model of Lactiplantibacillus plantarum ZJ316. It holds 3 reactions and 2 genes.
The model file names no subsystems; reactions are grouped by the subsystem or pathway that their identifiers have in BiGG, VMH, KEGG or MetaCyc, so a group may be only a fragment of its pathway.
The model names genes by KEGG entries, such as psec:CCOS191_2117. These are probably homologs, not this organism's own genes.

- Trinitrotoluene + 2 NADPH + 2 H+ <-> 4-Hydroxylamino-2,6-dinitrotoluene + H2O + 2 NADP in the cytosol. rxn07804 (EC 1.-.-.-), encoded by psec:CCOS191_2117 or salv:SALWKB2_0037.
- 2 NADH + 2 H+ + Trinitrotoluene <-> H2O + 2 NAD + 4-Hydroxylamino-2,6-dinitrotoluene in the cytosol. rxn07807 (EC 1.-.-.-), encoded by psec:CCOS191_2117 or salv:SALWKB2_0037.
- 2 NADH + 2 H+ + Trinitrotoluene <-> 2-Hydroxylamino-4,6-dinitrotoluene + H2O + 2 NAD in the cytosol. rxn07832 (EC 1.-.-.-), encoded by psec:CCOS191_2117 or salv:SALWKB2_0037.